Vitamin B6 metabolism in Carnobacterium maltaromaticum
Subsystem of Carnobacterium_maltaromaticum_A40_bc84_testmultiplegenomes (TheMEMOLab/SalmonMicrobialGenomeAtlas_SMGA), a genome-scale metabolic model of Carnobacterium maltaromaticum. It holds 7 reactions and 8 genes.
The model file names no subsystems; reactions are grouped by the subsystem or pathway that their identifiers have in BiGG, VMH, KEGG or MetaCyc, so a group may be only a fragment of its pathway.

1. ATP pyridoxine 5 phosphotransferase, EC 2.7.1.-, 2.7.1.35
   ATP + Pyridoxine → ADP + H+ + Pyridoxine 5'-phosphate  (cytosol)
   Genes: Carnobacterium_maltaromaticum_A40_bc84__testmultiplegenomes.RAST.CDS.891 or Carnobacterium_maltaromaticum_A40_bc84__testmultiplegenomes.RAST.CDS.892

2. ATP pyridoxal 5 phosphotransferase, EC 2.7.1.35
   ATP + Pyridoxamine → ADP + H+ + Pyridoxamine 5'-phosphate  (cytosol)
   Genes: (Carnobacterium_maltaromaticum_A40_bc84__testmultiplegenomes.RAST.CDS.892 or Carnobacterium_maltaromaticum_A40_bc84__testmultiplegenomes.RAST.CDS.891) or Carnobacterium_maltaromaticum_A40_bc84__testmultiplegenomes.RAST.CDS.682

3. O Phospho 4 hydroxy L threonine 2 oxoglutarate aminotransferase, EC 2.6.1.52
   2-Oxoglutarate + O-Phospho-4-hydroxy-L-threonine ⇌ L-Glutamate + 2-Oxo-3-hydroxy-4-phosphobutanoate  (cytosol)
   Genes: Carnobacterium_maltaromaticum_A40_bc84__testmultiplegenomes.RAST.CDS.1026

4. O Phospho 4 hydroxy L threonine phospho lyase adding water, EC 4.2.3.1
   H2O + O-Phospho-4-hydroxy-L-threonine → Phosphate + 4-Hydroxy-L-threonine  (cytosol)
   Genes: Carnobacterium_maltaromaticum_A40_bc84__testmultiplegenomes.RAST.CDS.341

5. Pyridoxal 5 phosphate synthase
   L-Glutamine + Glyceraldehyde 3-phosphate + D-Ribulose 5-phosphate → 3 H2O + Phosphate + H+ + Pyridoxal 5'-phosphate + L-Glutamate  (cytosol)
   Genes: Carnobacterium_maltaromaticum_A40_bc84__testmultiplegenomes.RAST.CDS.2548 or Carnobacterium_maltaromaticum_A40_bc84__testmultiplegenomes.RAST.CDS.2547

6. pyridoxal 5 phosphate phosphohydrolase, EC 3.1.3.74
   H2O + Pyridoxal 5'-phosphate → Phosphate + Pyridoxal  (cytosol)
   Genes: Carnobacterium_maltaromaticum_A40_bc84__testmultiplegenomes.RAST.CDS.1502

7. ATP pyridoxal 5 phosphotransferase, EC 2.7.1.35
   ATP + Pyridoxal → ADP + H+ + Pyridoxal 5'-phosphate  (cytosol)
   Genes: (Carnobacterium_maltaromaticum_A40_bc84__testmultiplegenomes.RAST.CDS.892 or Carnobacterium_maltaromaticum_A40_bc84__testmultiplegenomes.RAST.CDS.891) or Carnobacterium_maltaromaticum_A40_bc84__testmultiplegenomes.RAST.CDS.682